Glyoxylate and dicarboxylate metabolism - Pasteurella multocida subsp. multocida 3480
KEGG pathway pul00630
Organism: Pasteurella multocida subsp. multocida 3480 (Prokaryotes > Bacteria > other Gammaproteobacteria > Pasteurella)
Derived from the reference map by orthology, which does not show that the pathway is active here.
Class: Metabolism > Carbohydrate metabolism

## Glyoxylate cycle (module M00012, partly present)
(1) Acetyl-CoA + Oxaloacetate <=> Citrate. Citrate + CoA <=> Acetyl-CoA + H2O + Oxaloacetate (R00351, EC 2.3.3.1). Catalysed by citrate synthase: NT08PM_1049.
(2) Citrate <=> cis-Aconitate. Citrate <=> cis-Aconitate + H2O (R01325, EC 4.2.1.3). Catalysed by aconitate hydratase 2 / 2-methylisocitrate dehydratase: NT08PM_1128.
(3) cis-Aconitate <=> Isocitrate. Isocitrate <=> cis-Aconitate + H2O (R01900, EC 4.2.1.3). Catalysed by aconitate hydratase 2 / 2-methylisocitrate dehydratase: NT08PM_1128.
(4) Isocitrate => Glyoxylate. Reaction R00479. No gene is listed for this step.
(5) Acetyl-CoA + Glyoxylate => (S)-Malate. Reaction R00472 or R00473 then R10612. No gene is listed for this step.
(6) (S)-Malate <=> Oxaloacetate. (S)-Malate + NAD+ <=> Oxaloacetate + NADH + H+ (R00342, EC 1.1.1.37). Catalysed by malate dehydrogenase: NT08PM_0750.

## Further reactions
* 2-Phosphoglycolate => Glycolate. 2-Phosphoglycolate + H2O <=> Glycolate + Orthophosphate (R01334, EC 3.1.3.18). Catalysed by phosphoglycolate phosphatase: NT08PM_1957.
* Hydrogen peroxide => Oxygen. 2 Hydrogen peroxide <=> Oxygen + 2 H2O (R00009, EC 1.11.1.6). Catalysed by catalase: NT08PM_1361.
* Glycine => L-Serine. 5,10-Methylenetetrahydrofolate + Glycine + H2O <=> Tetrahydrofolate + L-Serine (R00945, EC 2.1.2.1). Catalysed by glycine hydroxymethyltransferase: NT08PM_1102.
* Hydroxypyruvate => D-Glycerate. D-Glycerate + NAD+ <=> Hydroxypyruvate + NADH + H+ (R01388, EC 1.1.1.29). Catalysed by glycerate dehydrogenase: NT08PM_0741.
* Glycine => Ammonia. Glycine + Tetrahydrofolate + NAD+ <=> 5,10-Methylenetetrahydrofolate + Ammonia + CO2 + NADH + H+ (R01221, EC 1.4.1.27). Catalysed by dihydrolipoyl dehydrogenase: NT08PM_0365.
* Formate <=> CO2. Formate + NAD+ <=> H+ + CO2 + NADH (R00519, EC 1.17.1.9). Catalysed by formate dehydrogenase major subunit: NT08PM_0906, NT08PM_0905; formate dehydrogenase iron-sulfur subunit: NT08PM_0907; formate dehydrogenase subunit gamma: NT08PM_0908.
* Glycolate <=> Glyoxylate. Glycolate + NAD+ <=> Glyoxylate + NADH + H+ (R00717, EC 1.1.1.29). Catalysed by glycerate dehydrogenase: NT08PM_0741.
* L-Glutamate => L-Glutamine. ATP + L-Glutamate + Ammonia <=> ADP + Orthophosphate + L-Glutamine (R00253, EC 6.3.1.2). Catalysed by glutamine synthetase: NT08PM_2292.
* D-Glycerate => 2-Phospho-D-glycerate. D-Glycerate + ATP <=> 2-Phospho-D-glycerate + ADP (R08572, EC 2.7.1.165). Catalysed by glycerate 2-kinase: NT08PM_2095.
* Acetate => Acetyl-CoA. ATP + Acetate + CoA <=> AMP + Diphosphate + Acetyl-CoA (R00235, EC 6.2.1.1). Catalysed by acetyl-CoA synthetase: NT08PM_0577.
* 4-Hydroxy-2-oxoglutarate <=> Pyruvate + Glyoxylate (R00470, EC 4.1.3.42). Catalysed by 2-dehydro-3-deoxyphosphogluconate aldolase / (4S)-4-hydroxy-2-oxoglutarate aldolase: NT08PM_0301, NT08PM_1672.
* N-Formylderivatives => Formate. 10-Formyltetrahydrofolate + H2O <=> Formate + Tetrahydrofolate (R00944, EC 3.5.1.10). Catalysed by formyltetrahydrofolate deformylase: NT08PM_0385.
* N-Formylderivatives => Formate. L-Formylkynurenine + H2O <=> Formate + L-Kynurenine (R01959, EC 3.5.1.9). Catalysed by arylformamidase: NT08PM_1655, NT08PM_1974.

## Compounds on the reference map, across all species
Oxygen; CO2; Ammonia; Pyruvate; Acetyl-CoA; L-Glutamate; 2-Oxoglutarate; Hydrogen peroxide; Acetate; Oxaloacetate; Glycine; Succinate; Glyoxylate; Formate; L-Glutamine; L-Serine; Succinyl-CoA; Propanoyl-CoA; Glycerone phosphate; Butanoyl-CoA; (S)-Malate; Citrate; Glycolate; Hydroxypyruvate; 3-Phospho-D-glycerate; Oxalate; D-Glycerate; Glycolaldehyde; Isocitrate; Oxalyl-CoA; Acetoacetyl-CoA; cis-Aconitate; meso-Tartaric acid; 2-Phospho-D-glycerate; (S)-Methylmalonyl-CoA; Formyl-CoA; Crotonoyl-CoA; Pentanoyl-CoA; (R,R)-Tartaric acid; Dihydroxyfumarate; 2-Phosphoglycolate; 4-Hydroxy-2-oxoglutarate; 2-Hydroxy-3-oxopropanoate; D-Ribulose 1,5-bisphosphate; (R)-Methylmalonyl-CoA; Ethylene glycol; Mesaconate; 3-Ethylmalate; 3-Oxalomalate; 3-Propylmalate; Formyl phosphate; 2-Hydroxy-3-oxoadipate; 2-Hydroxy-3-oxosuccinate; trans-2,3-Epoxysuccinate; (R)-3-Hydroxybutanoyl-CoA; L-threo-3-Methylaspartate; L-Malyl-CoA; L-erythro-3-Methylmalyl-CoA; 2-Methylfumaryl-CoA; N-Formylderivatives; (2S)-Ethylmalonyl-CoA; (2S)-Methylsuccinyl-CoA; (2R)-Ethylmalonyl-CoA; D-Ribulose 1-phosphate

## Related pathways
* Glycolysis / Gluconeogenesis; Citrate cycle (TCA cycle); Pentose phosphate pathway; Ascorbate and aldarate metabolism; Fatty acid degradation; Purine metabolism; Alanine, aspartate and glutamate metabolism; Glycine, serine and threonine metabolism; Pyruvate metabolism; Carbon fixation by Calvin cycle; Vitamin B6 metabolism; Nitrogen metabolism
